Terpenoid backbone biosynthesis in Staphylococcus epidermidis VCU037
Subsystem of AGORA2 Staphylococcus epidermidis VCU037, a genome-scale metabolic model of Staphylococcus epidermidis VCU037, version 2.01. It holds 10 reactions and 9 genes.

- 2-trans,6-trans,10-trans-geranylgeranyl diphosphate(3-) + Isopentenyl diphosphate => all-trans-Pentaprenyl diphosphate + Diphosphate in the cytosol. geranylgeranyltranstransferase (EC 2.5.1.81), encoded by SEVCU037_RS08985 or SEVCU037_RS08975. MetaNetX MNXR71442.
- Isopentenyl diphosphate + all-trans-Pentaprenyl diphosphate => all-trans-Hexaprenyl diphosphate + Diphosphate in the cytosol. trans-pentaprenyltranstransferase (EC 2.5.1.90), encoded by SEVCU037_RS08985 or SEVCU037_RS08975. MetaNetX MNXR74519.
- all-trans-Hexaprenyl diphosphate + Isopentenyl diphosphate => all-trans-Heptaprenyl diphosphate + Diphosphate in the cytosol. trans-hexaprenyltranstransferase (EC 2.5.1.30), encoded by SEVCU037_RS08975 and SEVCU037_RS08985. MetaNetX MNXR69238.
- all-trans-Heptaprenyl diphosphate + Isopentenyl diphosphate => all-trans-Octaprenyl diphosphate + Diphosphate in the cytosol. all-trans-Heptaprenyltransferase (EC 2.5.1.90), no gene assigned. MetaNetX MNXR74518.
- Dimethylallyl diphosphate + Leachianone G <=> Diphosphate + Sophoraflavanone G in the cytosol. dimethylallyl-diphosphate:leachianone-G 2-dimethylallyltransferase, encoded by SEVCU037_RS02800.
- 2-C-methyl-D-erythritol 4-phosphate + CTP + proton => 4-(cytidine 5-diphospho)-2-C-methyl-D-erythritol + Diphosphate in the cytosol. 2-C-methyl-D-erythritol 4-phosphate cytidylyltransferase (EC 2.7.7.60), encoded by EQW00_RS11040 [WP_001832311.1] or SEVCU037_RS00175. MetaNetX MNXR69431.
- 4-(cytidine 5-diphospho)-2-C-methyl-D-erythritol + ATP => 2-phospho-4-(cytidine 5-diphospho)-2-C-methyl-D-erythritol + ADP + proton in the cytosol. 4-(cytidine 5-diphospho)-2-C-methyl-D-erythritol kinase (EC 2.7.1.148), encoded by SEVCU037_RS03230. MetaNetX MNXR1102.
- Dimethylallyl diphosphate + Naringenin <=> Flavaprenin + Diphosphate in the cytosol. dimethylallyl-diphosphate:naringenin 8-dimethylallyltransferase, encoded by SEVCU037_RS06205.
- Water + O2 + Prenyl-L-cysteine => L-cysteine + Hydrogen peroxide + Prenal in the cytosol. S-prenyl-L-cysteine:oxygen oxidoreductase, encoded by WP_002456531.1 or msrA [WP_001831118.1].
- Farnesyl diphosphate + 4 Isopentenyl diphosphate => all-trans-Heptaprenyl diphosphate + 4 Diphosphate in the cytosol. prenyl transferase (EC 2.5.1.30), no gene assigned.